One subsystem of L_lactis_310 (DriesClose/Validation-PaRMMoSaHN), a genome-scale metabolic model of an organism or community that the file does not name: 27 reactions and 1 gene.

- H2O + NADP + 2,5-Dioxopentanoate <-> 2 H+ + 2-Oxoglutarate + NADPH in the cytosol. 2,5-dioxopentanoate:NADP+ 5-oxidoreductase (EC 1.2.1.3, 1.1.1.70), encoded by MAHDIM_12250.
- H2O + NAD + Acetaldehyde -> 2 H+ + NADH + Acetate in the cytosol. Acetaldehyde:NAD+ oxidoreductase (EC 1.2.1.3, 1.1.1.70), encoded by MAHDIM_12250.
- ATP + CoA + Acetate -> PPi + H+ + AMP + Acetyl-CoA in the cytosol. Acetate:CoA ligase (AMP-forming) (EC 6.2.1.1), no gene assigned.
- ATP + Acetate -> PPi + Acetyl adenylate in the cytosol. ATP:acetate adenylyltransferase (EC 6.2.1.1), no gene assigned.
- CoA + Acetyl adenylate -> H+ + AMP + Acetyl-CoA in the cytosol. acetyl adenylate:CoA acetyltransferase (EC 6.2.1.1), no gene assigned.
- 2 H+ + NADH + beta-Alanine <-> H2O + NAD + 3-Aminopropanal in the cytosol. 3-aminopropanal:NAD+ oxidoreductase (EC 1.2.1.3, 1.1.1.70), encoded by MAHDIM_12250.
- H2O + NAD + D-Glyceraldehyde -> 2 H+ + NADH + Glycerate in the cytosol. D-Glyceraldehyde:NAD+ oxidoreductase (EC 1.2.1.3, 1.1.1.70), encoded by MAHDIM_12250.
- H2O + NADP + 4-Aminobutanal -> 2 H+ + NADPH + GABA in the cytosol. 4-Aminobutyraldehyde:NAD+ oxidoreductase (EC 1.2.1.3, 1.1.1.70), encoded by MAHDIM_12250.
- H2O + NAD + 4-Aminobutanal -> 2 H+ + NADH + GABA in the cytosol. 4-aminobutanal:NAD+ 1-oxidoreductase (EC 1.2.1.3, 1.1.1.70), encoded by MAHDIM_12250.
- H2O + NAD + Indoleacetaldehyde <-> 2 H+ + NADH + Indoleacetate in the cytosol. Indole-3-acetaldehyde:NAD+ oxidoreductase (EC 1.2.1.3, 1.1.1.70), encoded by MAHDIM_12250.
- H2O + NAD + 2-Propyn-1-al <-> 2 H+ + NADH + Propynoate in the cytosol. 2-Propyn-1-al:NAD+ oxidoreductase (EC 1.2.1.3, 1.1.1.70), encoded by MAHDIM_12250.
- 2 H2O + NAD + Glucurone -> 3 H+ + NADH + D-Glucarate in the cytosol. D-Glucuronolactone:NAD+ oxidoreductase (EC 1.2.1.3, 1.1.1.70), encoded by MAHDIM_12250.
- H2O + NAD + 4-Trimethylammoniobutanal <-> 2 H+ + NADH + gamma-butyrobetaine in the cytosol. 4-Trimethylammoniobutanal:NAD+ 1-oxidoreductase (EC 1.2.1.3, 1.1.1.70), encoded by MAHDIM_12250.
- H2O + NAD + Protocatechuatealdehyde <-> 2 H+ + NADH + Homoprotocatechuate in the cytosol. 3,4-Dihydroxyphenylacetaldehyde:NAD+ oxidoreductase (EC 1.2.1.3, 1.1.1.70), encoded by MAHDIM_12250.
- H2O + NAD + 3-Oxo-2-methylpropanoate <-> 2 H+ + NADH + Methylmalonate in the cytosol. (S)-Methylmalonate semialdehyde:NAD+ oxidoreductase (EC 1.2.1.3, 1.1.1.70), encoded by MAHDIM_12250.
- H2O + NAD + Imidazole acetaldehyde <-> 2 H+ + NADH + 4-Imidazoleacetate in the cytosol. Imidazole acetaldehyde:NAD+ oxidoreductase (EC 1.2.1.3, 1.1.1.70), encoded by MAHDIM_12250.
- H2O + NAD + 3alpha,7alpha-Dihydroxy-5beta-cholestan-26-al <-> 2 H+ + NADH + 3alpha,7alpha-Dihydroxy-5beta-cholestanate in the cytosol. 3alpha,7alpha-Dihydroxy-5beta-cholestan-26-al:NAD+ oxidoreductase (EC 1.2.1.3, 1.1.1.70), encoded by MAHDIM_12250.
- H2O + NAD + 3,4-Dihydroxymandelaldehyde <-> 2 H+ + NADH + Dihydroxymandelic acid in the cytosol. 3,4-Dihydroxymandelaldehyde:NAD+ oxidoreductase (EC 1.2.1.3, 1.1.1.70), encoded by MAHDIM_12250.
- H2O + NAD + 3-Methoxy-4-hydroxyphenylglycolaldehyde <-> 2 H+ + NADH + Vanillylmandelic acid in the cytosol. 3-Methoxy-4-hydroxyphenylglycolaldehyde:NAD+ oxidoreductase (EC 1.2.1.3, 1.1.1.70), encoded by MAHDIM_12250.
- H2O + NAD + 5-Hydroxyindoleacetaldehyde <-> 2 H+ + NADH + 5-Hydroxyindoleacetate in the cytosol. 5-Hydroxyindoleacetaldehyde:NAD+ oxidoreductase (EC 1.2.1.3, 1.1.1.70), encoded by MAHDIM_12250.
- H2O + NAD + N4-Acetylaminobutanal <-> 2 H+ + NADH + 4-Acetamidobutanoate in the cytosol. N4-Acetylaminobutanal:NAD+ oxidoreductase (EC 1.2.1.3, 1.1.1.70), encoded by MAHDIM_12250.
- H2O + NAD + 2-Chloroethanal <-> 2 H+ + NADH + Chloroacetic acid in the cytosol. Chloroacetaldehyde:NAD+ oxidoreductase (EC 1.2.1.3, 1.1.1.70), encoded by MAHDIM_12250.
- H2O + NAD + Perillaldehyde <-> 2 H+ + NADH + Perillic acid in the cytosol. Aldehyde:NAD+ oxidoreductase (EC 1.2.1.3, 1.1.1.70), encoded by MAHDIM_12250.
- H2O + NAD + octanal <-> 2 H+ + NADH + octanoate in the cytosol. 1-octanal dehydrogenase (NAD+) (EC 1.2.1.3, 1.1.1.70), encoded by MAHDIM_12250.
- H2O + NAD + 1-Octanal <-> 2 H+ + NADH + octanoate in the cytosol. fatty aldehyde dehydrogenase (EC 1.2.1.3, 1.1.1.70), encoded by MAHDIM_12250.
- H2O + NAD + 3-Butyn-1-al <-> 2 H+ + NADH + 3-Butynoate in the cytosol. 3-Butyn-1-al:NAD+ oxidoreductase (EC 1.2.1.3, 1.1.1.70), encoded by MAHDIM_12250.
- H2O + NAD + 2-Oxopropanal -> 2 H+ + Pyruvate + NADH in the cytosol. ALDEHYDE DEHYDROGENASE (EC 1.2.1.3, 1.1.1.70), encoded by MAHDIM_12250.

Subsystem: ethanol degradation III